# Cardiolipin Biosynthesis CL(8:0/11:0/15:0/24:0) (SMP0304594)

Organism: Mus musculus
Category: Metabolite Pathway / Metabolic

## Summary
Cardiolipin (CL) is an important component of the inner mitochondrial membrane where it constitutes about 20% of the total lipid composition. It is essential for the optimal function of numerous enzymes that are involved in mitochondrial energy metabolism (Wikipedia). Cardiolipin biosynthesis occurs mainly in the mitochondria, but there also exists an alternative synthesis route for CDP-diacylglycerol that takes place in the endoplasmic reticulum. This second route may supplement this pathway. All membrane-localized enzymes are coloured dark green in the image. First, dihydroxyacetone phosphate (or glycerone phosphate) from glycolysis is used by the cytosolic enzyme glycerol-3-phosphate dehydrogenase [NAD(+)] to synthesize sn-glycerol 3-phosphate. Second, the mitochondrial outer membrane enzyme glycerol-3-phosphate acyltransferase esterifies an acyl-group to the sn-1 position of sn-glycerol 3-phosphate to form 1-acyl-sn-glycerol 3-phosphate (lysophosphatidic acid or LPA). Third, the enzyme 1-acyl-sn-glycerol-3-phosphate acyltransferase converts LPA into phosphatidic acid (PA or 1,2-diacyl-sn-glycerol 3-phosphate) by esterifying an acyl-group to the sn-2 position of the glycerol backbone. PA is then transferred to the inner mitochondrial membrane to continue cardiolipin synthesis. Fourth, magnesium-dependent phosphatidate cytidylyltransferase catalyzes the conversion of PA into CDP-diacylglycerol. Fifth, CDP-diacylglycerol--glycerol-3-phosphate 3-phosphatidyltransferase synthesizes phosphatidylglycerophosphate (PGP). Sixth, phosphatidylglycerophosphatase and protein-tyrosine phosphatase dephosphorylates PGP to form phosphatidylglycerol (PG). Last, cardiolipin synthase catalyzes the synthesis of cardiolipin by transferring a phosphatidyl group from a second CDP-diacylglycerol to PG. It requires a divalent metal cation cofactor.

## Reactions among these elements
1. Dihydroxyacetone phosphate + NADH => Glycerol 3-phosphate + NAD; enzyme: Glycerol-3-phosphate dehydrogenase [NAD(+)], cytoplasmic (Gpd1)
2. Octanoyl-CoA + Glycerol 3-phosphate => Coenzyme A + LysoPA(8:0/0:0); enzyme: Glycerol-3-phosphate acyltransferase (Gpam)

## Proteins
Glycerol-3-phosphate dehydrogenase [NAD(+)], cytoplasmic (Gpd1, P13707); Glycerol-3-phosphate dehydrogenase [NAD(+)], cytoplasmic (Gpd1, Q5DTS5); 1-Acyl-sn-glycerol-3-phosphate acyltransferase epsilon (Agpat5, Q9D1E8); 1-acyl-sn-glycerol-3-phosphate acyltransferase epsilon (Agpat5, Q8CGN6); Phosphatidate cytidylyltransferase 2 (Cds2, Q99L43); Phosphatidate cytidylyltransferase 2 (Cds2, Q6NSU1); CDP-diacylglycerol--glycerol-3-phosphate 3-phosphatidyltransferase, mitochondrial (Pgs1, Q8BHF7); CDP-diacylglycerol--glycerol-3-phosphate 3-phosphatidyltransferase, mitochondrial (Pgs1, Q8R4R7); Phosphatidylglycerophosphatase and protein-tyrosine phosphatase 1 (Ptpmt1, Q66GT5); Phosphatidylglycerophosphatase and protein-tyrosine phosphatase 1 (Ptpmt1, Q9D622); Glycerol-3-phosphate acyltransferase; Cardiolipin synthase

## Genes in the diagram
Gpam, Crls1

## Metabolites
CDP-DG(15:0/24:0); Coenzyme A; Cytidine monophosphate; Cytidine triphosphate; Dihydroxyacetone phosphate; Glycerol 3-phosphate; Hydrogen Ion; LysoPA(8:0/0:0); NAD; NADH; Octanoyl-CoA; PG(16:0/16:0); Phosphate; Pyrophosphate; Undecanoyl-CoA; Water

## References
PMID 3027100, PMID 3755721, PMID 3015943, PMID 1721057, PMID 16682971, PMID 16141072